525368.3 (emmamglass/ProbioticsAndWomensHealth): Pantothenate and CoA biosynthesis
Organism: Mycobacterium parascrofulaceum ATCC BAA-614
14 reactions and 21 genes.
The model file names no subsystems; reactions are grouped by the subsystem or pathway that their identifiers have in BiGG, VMH, KEGG or MetaCyc, so a group may be only a fragment of its pathway.
The model names genes by KEGG entries, such as mchi:AN480_14320. These are probably homologs, not this organism's own genes.

1. Acetolactate Synthase, EC 2.2.1.6
   2 Pyruvate + H+ -> ALCTT + CO2  (cytosol)
   Genes: mchi:AN480_14320 or mit:OCO_48480 or myo:OEM_37350 or mfj:MFLOJ_41250 or mpa:MAP_3037c or mfj:MFLOJ_32730 or mhib:MHIB_15230

2. 2,3-Dihydroxy-3-Methylbutanoate:Nadp+ Oxidoreductase (Isomerizing), EC 1.1.1.86
   NADPH + H+ + ALCTT <-> 2,3-Dihydroxy-isovalerate + NADP  (cytosol)
   Genes: mchi:AN480_19390

3. 2,3-Dihydroxy-3-methylbutanoate hydro-lyase, EC 4.2.1.9
   2,3-Dihydroxy-isovalerate -> H2O + 3-Methyl-2-oxobutanoate  (cytosol)
   Genes: mit:OCO_49080

4. 3-CH3-2-OXOBUTANOATE-OH-CH3-XFER-RXN, EC 2.1.2.11
   H2O + 3-Methyl-2-oxobutanoate + 5-10-Methylenetetrahydrofolate <-> Tetrahydrofolate + 2-Dehydropantoate  (cytosol)
   Genes: mmal:CKJ54_09905

5. (R)-Pantoate:NADP+ 2-oxidoreductase, EC 1.1.1.169
   Pantoate + NADP <-> 2-Dehydropantoate + NADPH + H+  (cytosol)
   Genes: mmal:CKJ54_15285 or cphy:B5808_16910 or mnv:MNVI_36400

6. ATP:pantothenate 4'-phosphotransferase, EC 2.7.1.33, 2.7.1.34
   Pantetheine + ATP <-> Phosphopantetheine + ADP + H+  (cytosol)
   Genes: mhad:B586_07040 or cms:CMS2660 or mpa:MAP_0458

7. Pantetheine-Phosphate Adenylyltransferase, EC 2.7.7.3
   ATP + Phosphopantetheine -> PPi + Dephospho-CoA  (cytosol)
   Genes: mmal:CKJ54_17175

8. Dephospho-Coa Kinase, EC 2.7.1.24
   ATP + Dephospho-CoA -> ADP + CoA + H+  (cytosol)
   Genes: mmal:CKJ54_13700

9. ATP:pantothenate 4'-phosphotransferase, EC 2.7.1.33
   N-Pantothenoylcysteine + ATP <-> (R)-4'-Phosphopantothenoyl-L-cysteine + ADP + H+  (cytosol)
   Genes: mhad:B586_07040 or cms:CMS2660 or mpa:MAP_0458

10. N-[(R)-4'-Phosphopantothenoyl]-L-cysteine carboxy-lyase, EC 4.1.1.36
   (R)-4'-Phosphopantothenoyl-L-cysteine + H+ -> CO2 + Phosphopantetheine  (cytosol)
   Genes: myo:OEM_31880

11. CoA:apo-[acyl-carrier-protein] pantetheinephosphotransferase, EC 2.7.8.-, 2.7.8.7
   apo-ACP + CoA <-> Adenosine 3-5-bisphosphate + ACP  (cytosol)
   Genes: ahm:TL08_17625 or mit:OCO_17180

12. ATP:pantothenate 4-phosphotransferase
   PAN [extracellular] + H2O [cytosol] + ATP [cytosol] -> ADP [cytosol] + Phosphate [cytosol] + H+ [cytosol] + PAN [cytosol]

13. ATP:pantothenate 4'-phosphotransferase, EC 2.7.1.33
   PAN + ATP <-> 4-phosphopantothenate + ADP + H+  (cytosol)
   Genes: mhad:B586_07040 or cms:CMS2660 or mpa:MAP_0458

14. (R)-4'-Phosphopantothenate:L-Cysteine Ligase, EC 6.3.2.5
   4-phosphopantothenate + CTP + L-Cysteine -> PPi + CMP + 2 H+ + (R)-4'-Phosphopantothenoyl-L-cysteine  (cytosol)
   Genes: myo:OEM_31880